Pyruvate metabolism in Mycoplasmoides pneumoniae 54524
Subsystem of 1263757.3 (emmamglass/PATHGENN), a genome-scale metabolic model of Mycoplasmoides pneumoniae 54524. It holds 3 reactions and 3 genes.
The model file names no subsystems; reactions are grouped by the subsystem or pathway that their identifiers have in BiGG, VMH, KEGG or MetaCyc, so a group may be only a fragment of its pathway.
The model names genes by KEGG entries, such as cbra:A6J81_03355. These are probably homologs, not this organism's own genes.

reaction | equation | compartment | EC | gene rule | PMID
(R)-Lactate Hydro-Lyase | 2-Oxopropanal + H2O => D-Lactate + H+ | cytosol | 4.2.1.130 | cbra:A6J81_03355 | -
Glyoxalase Ii | (R)-S-Lactoylglutathione + H2O <=> GSH + H+ + D-Lactate | cytosol | 3.1.2.6 | haxi:HAALTHF_35130n | -
NTP:pyruvate O2-phosphotransferase | NTP + Pyruvate <=> NDP + Phosphoenolpyruvate + H+ | cytosol | 2.7.1.40 | mpn:MPN303 | -

Genes: cbra:A6J81_03355, haxi:HAALTHF_35130n, mpn:MPN303